octane oxidation in Nostoc punctiforme
Subsystem of Nostoc-punctiforme (paromita98/RECONSTRUCTION-OF-GENOME-SCALE-METABOLIC-MODEL), a genome-scale metabolic model of Nostoc punctiforme. It holds 56 reactions and 8 genes.

- H2O + NADP + 2,5-Dioxopentanoate <-> 2 H+ + 2-Oxoglutarate + NADPH in the cytosol. 2,5-dioxopentanoate:NADP+ 5-oxidoreductase (EC 1.2.1.26), encoded by NC_010628_1_1438451_1439875 or NC_010628_1_5750450_5749086 or NC_010628_1_6551287_6552795 or NC_010628_1_981508_982773.
- H2O + NAD + Acetaldehyde -> 2 H+ + NADH + Acetate in the cytosol. Acetaldehyde:NAD+ oxidoreductase (EC 1.2.1.3, 1.1.1.70), encoded by NC_010628_1_1438406_1439881 or NC_010628_1_6551287_6552795 or NC_010628_1_981508_982773.
- 2 H+ + NADH + beta-Alanine <-> H2O + NAD + 3-Aminopropanal in the cytosol. 3-aminopropanal:NAD+ oxidoreductase (EC 1.2.1.3, 1.1.1.70), encoded by NC_010628_1_1438406_1439881 or NC_010628_1_6551287_6552795 or NC_010628_1_981508_982773.
- ATP + CoA + Butyrate -> PPi + H+ + AMP + Butyryl-CoA in the cytosol. Butanoate:CoA ligase (AMP-forming) (EC 6.2.1.3), encoded by NC_010628_1_2510864_2509407.
- ATP + CoA + Palmitate -> PPi + H+ + AMP + Palmitoyl-CoA in the cytosol. Palmitate:CoA ligase (AMP-forming) (EC 6.2.1.3), encoded by NC_010628_1_2510864_2509407.
- H2O + NAD + D-Glyceraldehyde -> 2 H+ + NADH + Glycerate in the cytosol. D-Glyceraldehyde:NAD+ oxidoreductase (EC 1.2.1.3, 1.1.1.70), encoded by NC_010628_1_1438439_1439884 or NC_010628_1_6551287_6552795 or NC_010628_1_981508_982773.
- H2O + NADP + 4-Aminobutanal -> 2 H+ + NADPH + GABA in the cytosol. 4-Aminobutyraldehyde:NAD+ oxidoreductase (EC 1.2.1.3, 1.1.1.70), encoded by NC_010628_1_1438439_1439884 or NC_010628_1_6551287_6552795 or NC_010628_1_981508_982773.
- H2O + NAD + 4-Aminobutanal -> 2 H+ + NADH + GABA in the cytosol. 4-aminobutanal:NAD+ 1-oxidoreductase (EC 1.2.1.3, 1.1.1.70), encoded by NC_010628_1_1438439_1439884 or NC_010628_1_6551287_6552795 or NC_010628_1_981508_982773.
- H2O + NAD + Indoleacetaldehyde <-> 2 H+ + NADH + Indoleacetate in the cytosol. Indole-3-acetaldehyde:NAD+ oxidoreductase (EC 1.2.1.3, 1.1.1.70), encoded by NC_010628_1_1438439_1439884 or NC_010628_1_6551287_6552795 or NC_010628_1_981508_982773.
- H2O + NAD + 2-Propyn-1-al <-> 2 H+ + NADH + Propynoate in the cytosol. 2-Propyn-1-al:NAD+ oxidoreductase (EC 1.2.1.3, 1.1.1.70), encoded by NC_010628_1_1438439_1439884 or NC_010628_1_6551287_6552795 or NC_010628_1_981508_982773.
- 2 H2O + NAD + Glucurone -> 3 H+ + NADH + D-Glucarate in the cytosol. D-Glucuronolactone:NAD+ oxidoreductase (EC 1.2.1.3, 1.1.1.70), encoded by NC_010628_1_1438439_1439884 or NC_010628_1_6551287_6552795 or NC_010628_1_981508_982773.
- H2O + NAD + 4-Trimethylammoniobutanal <-> 2 H+ + NADH + gamma-butyrobetaine in the cytosol. 4-Trimethylammoniobutanal:NAD+ 1-oxidoreductase (EC 1.2.1.3, 1.1.1.70), encoded by NC_010628_1_1438448_1439881 or NC_010628_1_5750450_5749086 or NC_010628_1_6551287_6552795 or NC_010628_1_981508_982773.
- H2O + NAD + Protocatechuatealdehyde <-> 2 H+ + NADH + Homoprotocatechuate in the cytosol. 3,4-Dihydroxyphenylacetaldehyde:NAD+ oxidoreductase (EC 1.2.1.3, 1.1.1.70), encoded by NC_010628_1_1438448_1439881 or NC_010628_1_6551287_6552795 or NC_010628_1_981508_982773.
- H2O + NAD + 3-Oxo-2-methylpropanoate <-> 2 H+ + NADH + Methylmalonate in the cytosol. (S)-Methylmalonate semialdehyde:NAD+ oxidoreductase (EC 1.2.1.3, 1.1.1.70), encoded by NC_010628_1_1438439_1439884 or NC_010628_1_6551287_6552795 or NC_010628_1_981508_982773.
- H2O + NAD + Imidazole acetaldehyde <-> 2 H+ + NADH + 4-Imidazoleacetate in the cytosol. Imidazole acetaldehyde:NAD+ oxidoreductase (EC 1.2.1.3, 1.1.1.70), encoded by NC_010628_1_1438439_1439884 or NC_010628_1_6551287_6552795 or NC_010628_1_981508_982773.
- H2O + NAD + 3alpha,7alpha-Dihydroxy-5beta-cholestan-26-al <-> 2 H+ + NADH + 3alpha,7alpha-Dihydroxy-5beta-cholestanate in the cytosol. 3alpha,7alpha-Dihydroxy-5beta-cholestan-26-al:NAD+ oxidoreductase (EC 1.2.1.3, 1.1.1.70), encoded by NC_010628_1_1438439_1439884 or NC_010628_1_6551287_6552795 or NC_010628_1_981508_982773.
- H2O + NAD + 3,4-Dihydroxymandelaldehyde <-> 2 H+ + NADH + Dihydroxymandelic acid in the cytosol. 3,4-Dihydroxymandelaldehyde:NAD+ oxidoreductase (EC 1.2.1.3, 1.1.1.70), encoded by NC_010628_1_1438406_1439881 or NC_010628_1_6551287_6552795 or NC_010628_1_981508_982773.
- H2O + NAD + 3-Methoxy-4-hydroxyphenylglycolaldehyde <-> 2 H+ + NADH + Vanillylmandelic acid in the cytosol. 3-Methoxy-4-hydroxyphenylglycolaldehyde:NAD+ oxidoreductase (EC 1.2.1.3, 1.1.1.70), encoded by NC_010628_1_1438406_1439881 or NC_010628_1_6551287_6552795 or NC_010628_1_981508_982773.
- H2O + NAD + 5-Hydroxyindoleacetaldehyde <-> 2 H+ + NADH + 5-Hydroxyindoleacetate in the cytosol. 5-Hydroxyindoleacetaldehyde:NAD+ oxidoreductase (EC 1.2.1.3, 1.1.1.70), encoded by NC_010628_1_1438439_1439884 or NC_010628_1_6551287_6552795 or NC_010628_1_981508_982773.
- H2O + NAD + N4-Acetylaminobutanal <-> 2 H+ + NADH + 4-Acetamidobutanoate in the cytosol. N4-Acetylaminobutanal:NAD+ oxidoreductase (EC 1.2.1.3, 1.1.1.70), encoded by NC_010628_1_1438439_1439884 or NC_010628_1_6551287_6552795 or NC_010628_1_981508_982773.
- H2O + NAD + 2-Chloroethanal <-> 2 H+ + NADH + Chloroacetic acid in the cytosol. Chloroacetaldehyde:NAD+ oxidoreductase (EC 1.2.1.3, 1.1.1.70), encoded by NC_010628_1_1438439_1439884 or NC_010628_1_6551287_6552795 or NC_010628_1_981508_982773.
- H2O + NAD + Perillaldehyde <-> 2 H+ + NADH + Perillic acid in the cytosol. Aldehyde:NAD+ oxidoreductase (EC 1.2.1.3, 1.1.1.70), encoded by NC_010628_1_1438439_1439884 or NC_010628_1_6551287_6552795 or NC_010628_1_981508_982773.
- ATP + CoA + fa1 -> PPi + AMP + fa1coa in the cytosol. FACOAL140(ISO) (EC 6.2.1.3), encoded by NC_010628_1_2510864_2509407.
- ATP + CoA + fa4 -> PPi + AMP + fa4coa in the cytosol. FACOAL150(anteiso) (EC 6.2.1.3), encoded by NC_010628_1_2510864_2509407.
- ATP + CoA + fa3 -> PPi + AMP + fa3coa in the cytosol. FACOAL150(ISO) (EC 6.2.1.3), encoded by NC_010628_1_2510864_2509407.
- ATP + CoA + fa6 -> PPi + AMP + fa6coa in the cytosol. FACOAL160(ISO) (EC 6.2.1.3), encoded by NC_010628_1_2510864_2509407.
- ATP + CoA + fa12 -> PPi + AMP + fa12coa in the cytosol. FACOAL170(anteiso) (EC 6.2.1.3), encoded by NC_010628_1_2510864_2509407.
- ATP + CoA + fa11 -> PPi + AMP + fa11coa in the cytosol. FACOAL170(ISO) (EC 6.2.1.3), encoded by NC_010628_1_2510864_2509407.
- ATP + CoA + Myristic acid -> PPi + H+ + AMP + Myristoyl-CoA in the cytosol. acyl-coenzyme A ligase (EC 6.2.1.3), encoded by NC_010628_1_2510864_2509407.
- ATP [cytosol] + CoA [cytosol] + H+ [extracellular space] + Decanoate [extracellular space] -> PPi [cytosol] + 2 H+ [cytosol] + AMP [cytosol] + Decanoyl-CoA [cytosol]. fatty-acid-CoA ligase (decanoate transport via vectoral Co-A coupling) (EC 6.2.1.3), encoded by NC_010628_1_2510864_2509407.
- ATP [cytosol] + CoA [cytosol] + H+ [extracellular space] + ddca [extracellular space] -> PPi [cytosol] + 2 H+ [cytosol] + AMP [cytosol] + Lauroyl-CoA [cytosol]. fatty-acid-CoA ligase (dodecanoate transport via vectoral Co-A coupling) (EC 6.2.1.3), encoded by NC_010628_1_2510864_2509407.
- ATP [cytosol] + CoA [cytosol] + H+ [extracellular space] + Myristic acid [extracellular space] -> PPi [cytosol] + 2 H+ [cytosol] + AMP [cytosol] + Myristoyl-CoA [cytosol]. fatty-acid-CoA ligase (tetradecanoate transport via vectoral Co-A coupling) (EC 6.2.1.3), encoded by NC_010628_1_2510864_2509407.
- ATP [cytosol] + CoA [cytosol] + H+ [extracellular space] + tetradecenoate [extracellular space] -> PPi [cytosol] + H+ [cytosol] + AMP [cytosol] + Tetradecenoyl-CoA [cytosol]. fatty-acid-CoA ligase (tetradecenoate transport via vectoral Co-A coupling) (EC 6.2.1.3), encoded by NC_010628_1_2510864_2509407.
- ATP [cytosol] + CoA [cytosol] + H+ [extracellular space] + Palmitate [extracellular space] -> PPi [cytosol] + 2 H+ [cytosol] + AMP [cytosol] + Palmitoyl-CoA [cytosol]. fatty-acid-CoA ligase (hexadecanoate transport via vectoral Co-A coupling) (EC 6.2.1.3), encoded by NC_010628_1_2510864_2509407.
- ATP [cytosol] + CoA [cytosol] + H+ [extracellular space] + hexadecenoate [extracellular space] -> PPi [cytosol] + H+ [cytosol] + AMP [cytosol] + Hexadecenoyl-CoA [cytosol]. fatty-acid-CoA ligase (hexadecenoate transport via vectoral Co-A coupling) (EC 6.2.1.3), encoded by NC_010628_1_2510864_2509407.
- ATP [cytosol] + CoA [cytosol] + H+ [extracellular space] + ocdca [extracellular space] -> PPi [cytosol] + 2 H+ [cytosol] + AMP [cytosol] + strcoa [cytosol]. fatty-acid-CoA ligase (octadecanoate transport via vectoral Co-A coupling) (EC 6.2.1.3), encoded by NC_010628_1_2510864_2509407.
- ATP [cytosol] + CoA [cytosol] + H+ [extracellular space] + octadecenoate [extracellular space] -> PPi [cytosol] + H+ [cytosol] + AMP [cytosol] + Octadecenoyl-CoA [cytosol]. fatty-acid-CoA ligase (octadecenoate transport via vectoral Co-A coupling) (EC 6.2.1.3), encoded by NC_010628_1_2510864_2509407.
- ATP [cytosol] + CoA [cytosol] + H+ [extracellular space] + Hexanoate [extracellular space] -> PPi [cytosol] + 2 H+ [cytosol] + AMP [cytosol] + Hexanoyl-CoA [cytosol]. fatty-acid-CoA ligase (hexanoate transport via vectoral Co-A coupling) (EC 6.2.1.3), encoded by NC_010628_1_2510864_2509407.
- ATP [cytosol] + CoA [cytosol] + H+ [extracellular space] + octanoate [extracellular space] -> PPi [cytosol] + 2 H+ [cytosol] + AMP [cytosol] + Octanoyl-CoA [cytosol]. fatty-acid-CoA ligase (octanoate transport via vectoral Co-A coupling) (EC 6.2.1.3), encoded by NC_010628_1_2510864_2509407.
- ATP + CoA + octadecynoate -> PPi + AMP + Octadecynoyl-CoA in the cytosol. fatty-acid--CoA ligase (octadecynoate) (EC 6.2.1.3), encoded by NC_010628_1_2510864_2509407.
- ATP + CoA + ocdca -> PPi + H+ + AMP + strcoa in the cytosol. acyl-coenzyme A ligase (EC 6.2.1.3), encoded by NC_010628_1_2510864_2509407.
- ATP + CoA + ddca -> PPi + H+ + AMP + Lauroyl-CoA in the cytosol. acyl-coenzyme A ligase (EC 6.2.1.3), encoded by NC_010628_1_2510864_2509407.
- ATP + CoA + Decanoate -> PPi + H+ + AMP + Decanoyl-CoA in the cytosol. fatty-acid--CoA ligase (decanoate), peroxisomal (EC 6.2.1.3), encoded by NC_010628_1_2510864_2509407.
- H2O + NAD + octanal <-> 2 H+ + NADH + octanoate in the cytosol. 1-octanal dehydrogenase (NAD+) (EC 1.2.1.3, 1.1.1.70), encoded by NC_010628_1_1438439_1439884 or NC_010628_1_6551287_6552795 or NC_010628_1_981508_982773.
- ATP + CoA + octanoate -> PPi + H+ + AMP + Octanoyl-CoA in the cytosol. octanoyl-CoA ligase (EC 6.2.1.3), encoded by NC_010628_1_2510864_2509407.
- H2O + NAD + 1-Octanal <-> 2 H+ + NADH + octanoate in the cytosol. fatty aldehyde dehydrogenase (EC 1.2.1.3, 1.1.1.70), encoded by NC_010628_1_1438439_1439884 or NC_010628_1_6551287_6552795 or NC_010628_1_981508_982773.
- ATP + CoA + Fatty acid (Iso-C16:1) <-> PPi + H+ + AMP + Iso-C16:1 CoA in the cytosol. fatty-acid--CoA ligase (Iso-C16:1) (EC 6.2.1.3), encoded by NC_010628_1_2510864_2509407.
- ATP + CoA + Fatty acid (Anteiso-C17:1) <-> PPi + H+ + AMP + Anteiso-C17:1 CoA in the cytosol. fatty-acid--CoA ligase (anteiso-C17:1) (EC 6.2.1.3), encoded by NC_010628_1_2510864_2509407.
- ATP + CoA + Fatty acid (Iso-C17:1) <-> PPi + H+ + AMP + Iso-C17:1 CoA in the cytosol. fatty-acid--CoA ligase (Iso-C17:1) (EC 6.2.1.3), encoded by NC_010628_1_2510864_2509407.
- ATP + CoA + fa1 -> PPi + AMP + Iso-C14:0 CoA in the cytosol. fatty-acid--CoA ligase (Iso-C14:0) (EC 6.2.1.3), encoded by NC_010628_1_2510864_2509407.
- ATP + CoA + fa4 -> PPi + AMP + Anteiso-C15:0 CoA in the cytosol. fatty-acid--CoA ligase (anteiso-C15:0) (EC 6.2.1.3), encoded by NC_010628_1_2510864_2509407.
- ATP + CoA + fa3 -> PPi + AMP + Iso-C15:0 CoA in the cytosol. fatty-acid--CoA ligase (Iso-C15:0) (EC 6.2.1.3), encoded by NC_010628_1_2510864_2509407.
- ATP + CoA + fa6 -> PPi + AMP + Iso-C16:0 CoA in the cytosol. fatty-acid--CoA ligase (Iso-C16:0) (EC 6.2.1.3), encoded by NC_010628_1_2510864_2509407.
- ATP + CoA + fa11 -> PPi + AMP + Iso-C17:0 CoA in the cytosol. fatty-acid--CoA ligase (Iso-C17:0) (EC 6.2.1.3), encoded by NC_010628_1_2510864_2509407.
- ATP + CoA + Oleate -> PPi + H+ + AMP + cis-octadec-9-enoyl-coa in the cytosol. acyl coa transferase (c18:1(c9)) (EC 6.2.1.3), encoded by NC_010628_1_2510864_2509407.
- H2O + NAD + 3-Butyn-1-al <-> 2 H+ + NADH + 3-Butynoate in the cytosol. 3-Butyn-1-al:NAD+ oxidoreductase (EC 1.2.1.3, 1.1.1.70), encoded by NC_010628_1_1438439_1439884 or NC_010628_1_6551287_6552795 or NC_010628_1_981508_982773.